Phosphonate and phosphinate metabolism in Rhodopseudomonas palustris (strain DX-1)
Subsystem of Path2Models BMID000000141678, a genome-scale metabolic model of Rhodopseudomonas palustris (strain DX-1). It holds 6 reactions and 11 genes.
The model assigns no subsystems; reactions are grouped by the KEGG pathway of their KEGG reaction, so a group may be only a fragment of its pathway. Arrows are two-way because the pipeline did not curate directions.

- H2O + hydrogen phosphonatoacetate(2-) <=> H(+) + acetate + phosphate in the intracellular. Phosphonoacetate phosphonohydrolase (EC 3.11.1.2), encoded by Rpdx1_4705. KEGG R00318.
- H(+) + CoA + N-acetyl demethylphosphinothricin <=> acetyl-CoA(4-) + demethyl-phosphinothricin in the intracellular. acetyl-CoA:demethylphosphinothricin N-acetyltransferase (EC 2.3.1.-), encoded by Rpdx1_0439 or Rpdx1_3454. KEGG R08871.
- H(+) + methylphosphonate + ATP <=> alpha-D-ribose 1-methylphosphonate 5-triphosphate + adenine in the intracellular. RXN0-6732.c (EC 2.7.8.37), encoded by Rpdx1_0742 or Rpdx1_0745 or Rpdx1_0746 or Rpdx1_0747. KEGG R10185.
- 2 H(+) + diphosphate(3-) + alpha-D-ribose 1-methylphosphonate 5-phosphate <=> alpha-D-ribose 1-methylphosphonate 5-triphosphate + H2O in the intracellular. RXN0-6733.c (EC 3.6.1.63), encoded by Rpdx1_0741 or Rpdx1_0754. KEGG R10186.
- alpha-D-ribose 1-methylphosphonate 5-phosphate <=> kegg_C20440 + methane in the intracellular. alpha-D-Ribose 1-methylphosphonate 5-phosphate <=> alpha-D-Ribose-1,2-cyclic-phosphate-5-phosphate + Methane (EC 4.7.1.1), encoded by Rpdx1_0744. KEGG R10204.
- kegg_C20440 + H2O <=> alpha-D-ribose 1,5-bisphosphate in the intracellular. alpha-D-Ribose-1,2-cyclic-phosphate-5-phosphate + H2O <=> D-Ribose 1,5-bisphosphate (EC 3.1.4.55), encoded by Rpdx1_2723. KEGG R10205.